170187.11 (emmamglass/PATHGENN): Glutathione metabolism
Organism: Streptococcus pneumoniae TIGR4
6 reactions and 9 genes.
The model file names no subsystems; reactions are grouped by the subsystem or pathway that their identifiers have in BiGG, VMH, KEGG or MetaCyc, so a group may be only a fragment of its pathway.
Gene identifiers with a prefix, such as dat:HRM2_06250, appear to be sequence matches in KEGG and can belong to other species.

1. S-adenosylmethioninamine:cadaverine 3-aminopropyltransferase, EC 2.5.1.16
   Cadaverine + S-Adenosylmethioninamine <-> Aminopropylcadaverine + H+ + 5-Methylthioadenosine  (cytosol)
   Genes: dat:HRM2_06250 or spn:SP_0918

2. Cytosol Aminopeptidase, EC 3.4.11.1, 3.4.11.2, 3.4.11.23
   R-S-Cysteinylglycine + H2O <-> R-S-Alanine + Glycine  (cytosol)
   Genes: spn:SP_0797

3. L-cysteinylglycine dipeptidase, EC 3.4.11.1, 3.4.11.2, 3.4.11.23
   Cys-Gly + H2O <-> Glycine + L-Cysteine  (cytosol)
   Genes: spn:SP_0797

4. Gamma-Glutamylcysteine Synthetase, EC 6.3.2.2
   ATP + L-Glutamate + L-Cysteine -> gamma-Glutamylcysteine + ADP + Phosphate + H+  (cytosol)
   Genes: sgy:Sgly_0924

5. Glutathione Reductase (Nadph), EC 1.6.4.2, 1.8.1.7
   Oxidized glutathione + NADPH + H+ <-> NADP + 2 GSH  (cytosol)
   Genes: llm:llmg_2331 or spn:SP_0784

6. GLUTATHIONE PEROXIDASE 6, EC 1.11.1.9
   H2O2 + 2 GSH -> 2 H2O + Oxidized glutathione  (cytosol)
   Genes: cjt:EG359_03770 or hyz:AXW84_14840 or spn:SP_0313